One subsystem of Escherichia_7 (cgj-tang/MAMBO_MCMC_run), a genome-scale metabolic model of Escherichia coli B088: 186 reactions and 272 genes (part 1 of 2).
The model file names no subsystems; reactions are grouped by the subsystem or pathway that their identifiers have in BiGG, VMH, KEGG or MetaCyc, so a group may be only a fragment of its pathway.

1. ADNt2r
   H+ [extracellular_0] + Adenosine [extracellular_0] <=> H+ [cytosol_0] + Adenosine [cytosol_0]
   Genes: fig|550672.3.peg.3198

2. Transport of dicarboxylates extracellular, EC 2.A.56.-.-
   H+ [extracellular_0] + Fumarate [extracellular_0] <=> H+ [cytosol_0] + Fumarate [cytosol_0]
   Genes: (fig|550672.3.peg.3186) or (fig|550672.3.peg.193)

3. Fumarate transport via proton symport (2 H)
   2 H+ [extracellular_0] + Fumarate [extracellular_0] <=> 2 H+ [cytosol_0] + Fumarate [cytosol_0]
   Genes: fig|550672.3.peg.3580

4. hydrogenase (ubiquinone-8: 2 protons), EC 1.18.99.1
   2 H+ [cytosol_0] + H2 [cytosol_0] + Ubiquinone-8 [cytosol_0] => 2 H+ [extracellular_0] + Ubiquinol-8 [cytosol_0]
   Genes: (((fig|550672.3.peg.1253) or (fig|550672.3.peg.3244)) and ((fig|550672.3.peg.3248) or (fig|550672.3.peg.1252))) or ((fig|550672.3.peg.2928) and (fig|550672.3.peg.2924) and (fig|550672.3.peg.2926) and (fig|550672.3.peg.1254) and ((fig|550672.3.peg.2205) or (fig|550672.3.peg.2927)) and (fig|550672.3.peg.2924) and ((fig|550672.3.peg.975) or (fig|550672.3.peg.1258)) and (fig|550672.3.peg.2924) and (fig|550672.3.peg.2925) and (fig|550672.3.peg.2923))

5. D galactose transport via ABC system
   H2O [cytosol_0] + ATP [cytosol_0] + Galactose [extracellular_0] => ADP [cytosol_0] + Phosphate [cytosol_0] + H+ [cytosol_0] + Galactose [cytosol_0]
   Genes: (fig|550672.3.peg.1865) and (fig|550672.3.peg.1863) and (fig|550672.3.peg.1864)

6. D-galactose transport in via proton symport
   H+ [extracellular_0] + Galactose [extracellular_0] <=> H+ [cytosol_0] + Galactose [cytosol_0]
   Genes: fig|550672.3.peg.3173

7. L-methionine R-oxide transport via ABC system
   H2O [cytosol_0] + ATP [cytosol_0] + L-methionine R-oxide [extracellular_0] => ADP [cytosol_0] + Phosphate [cytosol_0] + H+ [cytosol_0] + L-methionine R-oxide [cytosol_0]
   Genes: (fig|550672.3.peg.4473) and unknown gene and ((fig|550672.3.peg.4472) or (fig|550672.3.peg.3730))

8. Lead (Pb+2) ABC transporter
   H2O [cytosol_0] + ATP [cytosol_0] + Pb [cytosol_0] => ADP [cytosol_0] + Phosphate [cytosol_0] + H+ [cytosol_0] + Pb [extracellular_0]
   Genes: (fig|550672.3.peg.3515) or (fig|550672.3.peg.505)

9. D xylose transport via ABC system
   H2O [cytosol_0] + ATP [cytosol_0] + Xylose [extracellular_0] => ADP [cytosol_0] + Phosphate [cytosol_0] + H+ [cytosol_0] + Xylose [cytosol_0]
   Genes: (fig|550672.3.peg.3627) and (fig|550672.3.peg.3628) and (fig|550672.3.peg.3629)

10. D-xylose transport in via proton symport
   H+ [extracellular_0] + Xylose [extracellular_0] <=> H+ [cytosol_0] + Xylose [cytosol_0]
   Genes: unknown gene and (fig|550672.3.peg.4110)

11. glycine transport in/out via proton symport, EC 2.A.3.1.-
   Glycine [extracellular_0] + H+ [extracellular_0] <=> Glycine [cytosol_0] + H+ [cytosol_0]
   Genes: (fig|550672.3.peg.4561) or (fig|550672.3.peg.4278)

12. oligopeptide transporting ATPase, EC 3.6.3.23, 3.A.1.5.-
   H2O [cytosol_0] + ATP [cytosol_0] + L-alanylglycine [extracellular_0] => ADP [cytosol_0] + Phosphate [cytosol_0] + H+ [cytosol_0] + L-alanylglycine [cytosol_0]
   Genes: (fig|550672.3.peg.682) or (fig|550672.3.peg.680) or (fig|550672.3.peg.681) or (fig|550672.3.peg.3601) or (fig|550672.3.peg.678)

13. deoxyuridine transport in via proton symport
   H+ [extracellular_0] + Deoxyuridine [extracellular_0] <=> H+ [cytosol_0] + Deoxyuridine [cytosol_0]
   Genes: fig|550672.3.peg.3198

14. Dipeptide transport via ABC system (ala-thr), EC 3.A.1.5.-
   H2O [cytosol_0] + ATP [cytosol_0] + ala-L-Thr-L [extracellular_0] => ADP [cytosol_0] + Phosphate [cytosol_0] + H+ [cytosol_0] + ala-L-Thr-L [cytosol_0]
   Genes: (fig|550672.3.peg.682) or (fig|550672.3.peg.680) or (fig|550672.3.peg.681) or (fig|550672.3.peg.3601) or (fig|550672.3.peg.678)

15. phosphate ABC transporter permease protein
   PPi [cytosol_0] + H+ [cytosol_0] => PPi [extracellular_0] + H+ [extracellular_0]
   Genes: (fig|550672.3.peg.3537) or (fig|550672.3.peg.3236)

16. Transport of putrescine extracellular
   H+ [extracellular_0] + Putrescine [extracellular_0] => H+ [cytosol_0] + Putrescine [cytosol_0]
   Genes: fig|550672.3.peg.259

17. putrescine/ornithine antiporter
   Ornithine [cytosol_0] + Putrescine [extracellular_0] <=> Ornithine [extracellular_0] + Putrescine [cytosol_0]
   Genes: fig|550672.3.peg.259

18. arginine/ornithine antiporter
   L-Arginine [extracellular_0] + Ornithine [cytosol_0] <=> L-Arginine [cytosol_0] + Ornithine [extracellular_0]
   Genes: fig|550672.3.peg.2445

19. Dipeptide transport via ABC system (ala-glu), EC 3.A.1.5.-
   H2O [cytosol_0] + ATP [cytosol_0] + ala-L-glu-L [extracellular_0] => ADP [cytosol_0] + Phosphate [cytosol_0] + H+ [cytosol_0] + ala-L-glu-L [cytosol_0]
   Genes: (fig|550672.3.peg.682) or (fig|550672.3.peg.680) or (fig|550672.3.peg.681) or (fig|550672.3.peg.3601) or (fig|550672.3.peg.678)

20. salicin transport via PEP:Pyr PTS
   Phosphoenolpyruvate [cytosol_0] + Salicin [extracellular_0] <=> Pyruvate [cytosol_0] + Salicin-6P [cytosol_0]
   Genes: unknown gene and (fig|550672.3.peg.3797) and (fig|550672.3.peg.3797) and (fig|550672.3.peg.3797) and ((fig|550672.3.peg.2143) or (fig|550672.3.peg.2117) or (fig|550672.3.peg.4031) or (fig|550672.3.peg.4032))

21. D-glucosamine transport via PEP:Pyr PTS
   Phosphoenolpyruvate [cytosol_0] + GLUM [extracellular_0] <=> Pyruvate [cytosol_0] + D-Glucosamine phosphate [cytosol_0]
   Genes: unknown gene and ((fig|550672.3.peg.2117) or (fig|550672.3.peg.2143) or (fig|550672.3.peg.4031) or (fig|550672.3.peg.4032))

22. D-fructose transport via PEP:Pyr PTS
   Phosphoenolpyruvate [cytosol_0] + D-Fructose [extracellular_0] <=> Pyruvate [cytosol_0] + D-fructose-1-phosphate [cytosol_0]
   Genes: ((fig|550672.3.peg.3975) or (fig|550672.3.peg.1884)) and ((fig|550672.3.peg.1886) or (fig|550672.3.peg.3976)) and ((fig|550672.3.peg.4032) or (fig|550672.3.peg.4031) or (fig|550672.3.peg.2143) or (fig|550672.3.peg.2117)) and unknown gene and ((fig|550672.3.peg.1884) or (fig|550672.3.peg.3975) or (fig|550672.3.peg.4033))

23. mannitol transport via PEP:Pyr PTS
   Phosphoenolpyruvate [cytosol_0] + D-Mannitol [extracellular_0] <=> Pyruvate [cytosol_0] + D-mannitol-1-phosphate [cytosol_0]
   Genes: unknown gene and (fig|550672.3.peg.3665) and (fig|550672.3.peg.3665) and (fig|550672.3.peg.3665) and ((fig|550672.3.peg.2143) or (fig|550672.3.peg.2117) or (fig|550672.3.peg.4031) or (fig|550672.3.peg.4032))

24. maltose transport via PEP:Pyr PTS
   Phosphoenolpyruvate [cytosol_0] + Maltose [extracellular_0] <=> Pyruvate [cytosol_0] + maltose-6-phosphate [cytosol_0]
   Genes: ((fig|550672.3.peg.4116) or (fig|550672.3.peg.2403) or (fig|550672.3.peg.3795)) or (unknown gene and ((fig|550672.3.peg.3753) or (fig|550672.3.peg.2461) or (fig|550672.3.peg.3754)) and ((fig|550672.3.peg.4032) or (fig|550672.3.peg.4031) or (fig|550672.3.peg.2117) or (fig|550672.3.peg.2143)) and ((fig|550672.3.peg.3754) or (fig|550672.3.peg.3753) or (fig|550672.3.peg.2461)))

25. sucrose transport via PEP:Pyr PTS
   Phosphoenolpyruvate [cytosol_0] + Sucrose [extracellular_0] <=> Pyruvate [cytosol_0] + 6-Phosphosucrose [cytosol_0]
   Genes: ((fig|550672.3.peg.4032) or (fig|550672.3.peg.2143) or (fig|550672.3.peg.2117) or (fig|550672.3.peg.4031)) and (fig|550672.3.peg.2155) and (fig|550672.3.peg.2155) and unknown gene

26. Galactitol transport via PEP:Pyr PTS
   Phosphoenolpyruvate [cytosol_0] + Dulcose [extracellular_0] <=> Pyruvate [cytosol_0] + Galactitol 1-phosphate [cytosol_0]
   Genes: (fig|550672.3.peg.1810) and (fig|550672.3.peg.1809) and unknown gene and (fig|550672.3.peg.1808) and ((fig|550672.3.peg.4031) or (fig|550672.3.peg.2117) or (fig|550672.3.peg.2143) or (fig|550672.3.peg.4032))

27. N-Acetyl-D-glucosamine transport via PEP:Pyr PTS
   Phosphoenolpyruvate [cytosol_0] + N-Acetyl-D-glucosamine [extracellular_0] <=> Pyruvate [cytosol_0] + N-Acetyl-D-glucosamine 6-phosphate [cytosol_0]
   Genes: ((fig|550672.3.peg.4032) or (fig|550672.3.peg.4031) or (fig|550672.3.peg.2117) or (fig|550672.3.peg.2143)) and (fig|550672.3.peg.245) and (fig|550672.3.peg.245) and unknown gene

28. arbutin transport via PEP:Pyr PTS
   Phosphoenolpyruvate [cytosol_0] + Ursin [extracellular_0] <=> Pyruvate [cytosol_0] + Arbutin-6P [cytosol_0]
   Genes: (fig|550672.3.peg.3797) and (fig|550672.3.peg.3797) and ((fig|550672.3.peg.4032) or (fig|550672.3.peg.2143) or (fig|550672.3.peg.2117) or (fig|550672.3.peg.4031)) and unknown gene and (fig|550672.3.peg.3797)

29. D-sorbitol transport via PEP:Pyr PTS
   Phosphoenolpyruvate [cytosol_0] + Sorbitol [extracellular_0] <=> Pyruvate [cytosol_0] + Sorbitol 6-phosphate [cytosol_0]
   Genes: ((fig|550672.3.peg.2143) or (fig|550672.3.peg.2117) or (fig|550672.3.peg.4031) or (fig|550672.3.peg.4032)) and (fig|550672.3.peg.2904) and unknown gene and (fig|550672.3.peg.2903) and (fig|550672.3.peg.2902)

30. D-mannose transport via PEP:Pyr PTS
   Phosphoenolpyruvate [cytosol_0] + D-Mannose [extracellular_0] <=> Pyruvate [cytosol_0] + D-mannose-6-phosphate [cytosol_0]
   Genes: ((fig|550672.3.peg.1549) or (fig|550672.3.peg.3162)) or (unknown gene and ((fig|550672.3.peg.3164) or (fig|550672.3.peg.1547)) and ((fig|550672.3.peg.1547) or (fig|550672.3.peg.3164)) and ((fig|550672.3.peg.2143) or (fig|550672.3.peg.2117) or (fig|550672.3.peg.4031) or (fig|550672.3.peg.4032)) and (fig|550672.3.peg.1548))

31. D glucose transport via PEP Pyr PTS
   D-Glucose [extracellular_0] + Phosphoenolpyruvate [cytosol_0] <=> Pyruvate [cytosol_0] + D-glucose-6-phosphate [cytosol_0]
   Genes: ((fig|550672.3.peg.1379) and (fig|550672.3.peg.2144) and (fig|550672.3.peg.1379)) or (((fig|550672.3.peg.4032) or (fig|550672.3.peg.4031) or (fig|550672.3.peg.2117) or (fig|550672.3.peg.2143)) and (fig|550672.3.peg.1379) and unknown gene and (fig|550672.3.peg.2144) and (fig|550672.3.peg.1379)) or (((fig|550672.3.peg.3754) or (fig|550672.3.peg.2461) or (fig|550672.3.peg.3753)) and ((fig|550672.3.peg.2461) or (fig|550672.3.peg.3753) or (fig|550672.3.peg.3754)))

32. trehalose transport via PEP:Pyr PTS
   Phosphoenolpyruvate [cytosol_0] + TRHL [extracellular_0] <=> Pyruvate [cytosol_0] + Trehalose 6-phosphate [cytosol_0]
   Genes: (fig|550672.3.peg.4591) and (fig|550672.3.peg.4591) and ((fig|550672.3.peg.4032) or (fig|550672.3.peg.2143) or (fig|550672.3.peg.2117) or (fig|550672.3.peg.4031)) and unknown gene

33. cellobiose transport via PEP:Pyr PTS
   Phosphoenolpyruvate [cytosol_0] + CELB [extracellular_0] <=> Pyruvate [cytosol_0] + cellobiose 6-phoshate [cytosol_0]
   Genes: ((fig|550672.3.peg.2405) and (fig|550672.3.peg.2404)) or (fig|550672.3.peg.2406)

34. Glucose-6-phosphate transport via phosphate antiport
   2 Phosphate [cytosol_0] + D-glucose-6-phosphate [extracellular_0] <=> 2 Phosphate [extracellular_0] + D-glucose-6-phosphate [cytosol_0]
   Genes: fig|550672.3.peg.3736

35. Mannose-6-phosphate transport via phosphate antiport
   2 Phosphate [cytosol_0] + D-mannose-6-phosphate [extracellular_0] <=> 2 Phosphate [extracellular_0] + D-mannose-6-phosphate [cytosol_0]
   Genes: fig|550672.3.peg.3736

36. THRt2
   H+ [extracellular_0] + L-Threonine [extracellular_0] <=> H+ [cytosol_0] + L-Threonine [cytosol_0]
   Genes: fig|550672.3.peg.2709

37. Cadmium translocating P type ATPase, EC 3.6.3.3, 3.6.3.46, 3.A.3.-.-
   H2O [cytosol_0] + ATP [cytosol_0] + Cd2+ [cytosol_0] => ADP [cytosol_0] + Phosphate [cytosol_0] + H+ [cytosol_0] + Cd2+ [extracellular_0]
   Genes: (fig|550672.3.peg.505) or (fig|550672.3.peg.3515)

38. Cob(1)alamin transport via ABC system, EC 3.6.3.33
   H2O [cytosol_0] + ATP [cytosol_0] + Cbl [extracellular_0] => ADP [cytosol_0] + Phosphate [cytosol_0] + H+ [cytosol_0] + Cbl [cytosol_0]
   Genes: (fig|550672.3.peg.2554) and (fig|550672.3.peg.4430) and (fig|550672.3.peg.4050) and (fig|550672.3.peg.2556)

39. INSt2r
   H+ [extracellular_0] + Inosine [extracellular_0] <=> H+ [cytosol_0] + Inosine [cytosol_0]
   Genes: fig|550672.3.peg.3198

40. ATP phosphohydrolase glycerol 3 phosphate importing, EC 3.6.3.20, 7.6.2.j
   H2O [cytosol_0] + ATP [cytosol_0] + Glycerol-3-phosphate [extracellular_0] => ADP [cytosol_0] + Phosphate [cytosol_0] + H+ [cytosol_0] + Glycerol-3-phosphate [cytosol_0]
   Genes: (fig|550672.3.peg.3494) or (fig|550672.3.peg.3497) or (fig|550672.3.peg.3495) or (fig|550672.3.peg.3496)

41. glycerol-3-phosphate transport in via proton symport
   H+ [extracellular_0] + Glycerol-3-phosphate [extracellular_0] <=> H+ [cytosol_0] + Glycerol-3-phosphate [cytosol_0]
   Genes: fig|550672.3.peg.1955

42. H2Ot5
   H2O [cytosol_0] => H2O [extracellular_0]
   Genes: unknown gene

43. Naglutamate symport
   L-Glutamate [extracellular_0] + Na+ [extracellular_0] <=> L-Glutamate [cytosol_0] + Na+ [cytosol_0]
   Genes: fig|550672.3.peg.3722

44. 4-aminobutyrate/glutamate antiport
   L-Glutamate [extracellular_0] + GABA [cytosol_0] <=> L-Glutamate [cytosol_0] + GABA [extracellular_0]
   Genes: fig|550672.3.peg.2358

45. GLUt2
   L-Glutamate [extracellular_0] + H+ [extracellular_0] <=> L-Glutamate [cytosol_0] + H+ [cytosol_0]
   Genes: fig|550672.3.peg.4162

46. Proline specific permease
   H+ [extracellular_0] + GABA [extracellular_0] <=> H+ [cytosol_0] + GABA [cytosol_0]
   Genes: fig|550672.3.peg.2866

47. Transport of cytidine extracellular
   H+ [extracellular_0] + Cytidine [extracellular_0] <=> H+ [cytosol_0] + Cytidine [cytosol_0]
   Genes: fig|550672.3.peg.3198

48. calcium transport in/out via proton antiporter, EC 2.A.19.-.-
   Ca2+ [cytosol_0] + H+ [extracellular_0] <=> Ca2+ [extracellular_0] + H+ [cytosol_0]
   Genes: fig|550672.3.peg.654

49. NAD(P) transhydrogenase, EC 1.6.1.1
   NADH [cytosol_0] + NADP [cytosol_0] + 2 H+ [extracellular_0] <=> NAD [cytosol_0] + NADPH [cytosol_0] + 2 H+ [cytosol_0]
   Genes: ((fig|550672.3.peg.2443) and (fig|550672.3.peg.2442)) or (fig|550672.3.peg.4046)

50. nonpolar amino acid transporting ATPase, EC 3.6.3.22
   H2O [cytosol_0] + ATP [cytosol_0] + L-Leucine [extracellular_0] => ADP [cytosol_0] + Phosphate [cytosol_0] + H+ [cytosol_0] + L-Leucine [cytosol_0]
   Genes: (fig|550672.3.peg.3498) or (fig|550672.3.peg.3506) or (fig|550672.3.peg.3500) or (fig|550672.3.peg.3499) or (fig|550672.3.peg.3501) or (fig|550672.3.peg.3502)

51. Branched chain amino acid:H+ symporter (Leucine)
   H+ [extracellular_0] + L-Leucine [extracellular_0] <=> H+ [cytosol_0] + L-Leucine [cytosol_0]
   Genes: fig|550672.3.peg.418

52. Transport of thymidine extracellular
   H+ [extracellular_0] + Thymidine [extracellular_0] <=> H+ [cytosol_0] + Thymidine [cytosol_0]
   Genes: fig|550672.3.peg.3198

53. oligopeptide transporting ATPase, EC 3.6.3.23, 3.A.1.5.-
   H2O [cytosol_0] + ATP [cytosol_0] + Cys-Gly [extracellular_0] => ADP [cytosol_0] + Phosphate [cytosol_0] + H+ [cytosol_0] + Cys-Gly [cytosol_0]
   Genes: (fig|550672.3.peg.682) or (fig|550672.3.peg.680) or (fig|550672.3.peg.681) or (fig|550672.3.peg.3601) or (fig|550672.3.peg.678)

54. D gluconate transport via proton symport reversible
   H+ [extracellular_0] + GLCN [extracellular_0] <=> H+ [cytosol_0] + GLCN [cytosol_0]
   Genes: fig|550672.3.peg.3459

55. Ammonia transport via diffusion
   NH3 [extracellular_0] <=> NH3 [cytosol_0]
   Genes: fig|550672.3.peg.473

56. iron (II) transport via ABC system
   H2O [cytosol_0] + ATP [cytosol_0] + Fe2+ [extracellular_0] => ADP [cytosol_0] + Phosphate [cytosol_0] + H+ [cytosol_0] + Fe2+ [cytosol_0]
   Genes: fig|550672.3.peg.3453

57. NMN permease
   Nicotinamide ribonucleotide [extracellular_0] <=> Nicotinamide ribonucleotide [cytosol_0]
   Genes: fig|550672.3.peg.988

58. oligopeptide transporting ATPase, EC 3.6.3.23, 3.A.1.5.-
   H2O [cytosol_0] + ATP [cytosol_0] + Gly-Met [extracellular_0] => ADP [cytosol_0] + Phosphate [cytosol_0] + H+ [cytosol_0] + Gly-Met [cytosol_0]
   Genes: (fig|550672.3.peg.682) or (fig|550672.3.peg.680) or (fig|550672.3.peg.681) or (fig|550672.3.peg.3601) or (fig|550672.3.peg.678)

59. phosphate transporting ATPase, EC 3.6.3.27, 3.A.1.7.-, 7.3.2.1
   H2O [cytosol_0] + ATP [cytosol_0] + Phosphate [extracellular_0] <=> ADP [cytosol_0] + 2 Phosphate [cytosol_0] + H+ [cytosol_0]
   Genes: (fig|550672.3.peg.3803) and (fig|550672.3.peg.3802) and ((fig|550672.3.peg.3804) or (fig|550672.3.peg.3473)) and (fig|550672.3.peg.3801)

60. nonpolar amino acid transporting ATPase, EC 3.6.3.22
   H2O [cytosol_0] + ATP [cytosol_0] + L-Methionine [extracellular_0] => ADP [cytosol_0] + Phosphate [cytosol_0] + L-Methionine [cytosol_0] + H+ [cytosol_0]
   Genes: ((fig|550672.3.peg.3730) or (fig|550672.3.peg.4472)) and (fig|550672.3.peg.4473) and unknown gene

61. cytochrome oxidase bo3 (ubiquinol-8: 2.5 protons)
   0.5 O2 [cytosol_0] + 2.5 H+ [cytosol_0] + Ubiquinol-8 [cytosol_0] => H2O [cytosol_0] + 2.5 H+ [extracellular_0] + Ubiquinone-8 [cytosol_0]
   Genes: (fig|550672.3.peg.453) or (fig|550672.3.peg.451) or (fig|550672.3.peg.450) or (fig|550672.3.peg.452) or (((fig|550672.3.peg.1258) or (fig|550672.3.peg.975)) and ((fig|550672.3.peg.976) or (fig|550672.3.peg.1259))) or unknown genes and (fig|550672.3.peg.964)) or (unknown gene and (fig|550672.3.peg.1162) and unknown genes and (fig|550672.3.peg.1161))

62. Transport of deoxyadenosine extracellular
   H+ [extracellular_0] + Deoxyadenosine [extracellular_0] <=> H+ [cytosol_0] + Deoxyadenosine [cytosol_0]
   Genes: (fig|550672.3.peg.3198) and unknown gene

63. zinc transport via ABC system, EC 3.A.1.15.-, 7.2.2.s
   H2O [cytosol_0] + ATP [cytosol_0] + Zn2+ [extracellular_0] => ADP [cytosol_0] + Phosphate [cytosol_0] + Zn2+ [cytosol_0] + H+ [cytosol_0]
   Genes: (fig|550672.3.peg.1602) and unknown genes

64. FE3t4
   fe3 [extracellular_0] => fe3 [cytosol_0]
   Genes: (fig|550672.3.peg.1300) and (fig|550672.3.peg.1299)

65. Uridine permease
   H+ [extracellular_0] + Uridine [extracellular_0] <=> H+ [cytosol_0] + Uridine [cytosol_0]
   Genes: fig|550672.3.peg.3198

66. Hexadecanoate transport via proton symport
   H+ [extracellular_0] + Palmitate [extracellular_0] <=> H+ [cytosol_0] + Palmitate [cytosol_0]
   Genes: fig|550672.3.peg.2058

67. ATP phosphohydrolase polar amino acid importing, EC 3.6.3.21
   H2O [cytosol_0] + ATP [cytosol_0] + L-Histidine [extracellular_0] => ADP [cytosol_0] + Phosphate [cytosol_0] + H+ [cytosol_0] + L-Histidine [cytosol_0]
   Genes: (fig|550672.3.peg.2024) or (fig|550672.3.peg.2023) or (fig|550672.3.peg.2021) or (fig|550672.3.peg.2022)

68. oligopeptide transporting ATPase, EC 3.6.3.23, 3.A.1.5.-
   H2O [cytosol_0] + ATP [cytosol_0] + ala-L-asp-L [extracellular_0] => ADP [cytosol_0] + Phosphate [cytosol_0] + H+ [cytosol_0] + ala-L-asp-L [cytosol_0]
   Genes: (fig|550672.3.peg.682) or (fig|550672.3.peg.680) or (fig|550672.3.peg.681) or (fig|550672.3.peg.3601) or (fig|550672.3.peg.678)

69. Transport of deoxycytidine extracellular
   H+ [extracellular_0] + Deoxycytidine [extracellular_0] <=> H+ [cytosol_0] + Deoxycytidine [cytosol_0]
   Genes: fig|550672.3.peg.3198

70. Branched chain amino acid:H+ symporter (Isoleucine)
   H+ [extracellular_0] + L-Isoleucine [extracellular_0] <=> H+ [cytosol_0] + L-Isoleucine [cytosol_0]
   Genes: fig|550672.3.peg.418

71. melibiose transport in via symport
   H+ [extracellular_0] + Melibiose [extracellular_0] <=> H+ [cytosol_0] + Melibiose [cytosol_0]
   Genes: fig|550672.3.peg.4199

72. ATP phosphohydrolase taurine importing, EC 3.6.3.36, 3.A.1.17.-
   H2O [cytosol_0] + ATP [cytosol_0] + Taurine [extracellular_0] => ADP [cytosol_0] + Phosphate [cytosol_0] + H+ [cytosol_0] + Taurine [cytosol_0]
   Genes: (fig|550672.3.peg.380) or (fig|550672.3.peg.379) or (fig|550672.3.peg.381)

73. 2-dehydro-3-deoxy-D-gluconate transport via proton symport, reversible
   H+ [extracellular_0] + 2-keto-3-deoxygluconate [extracellular_0] <=> H+ [cytosol_0] + 2-keto-3-deoxygluconate [cytosol_0]
   Genes: fig|550672.3.peg.3987

74. Gly-Phe ABC transporters, EC 3.A.1.5.-
   H2O [cytosol_0] + ATP [cytosol_0] + Gly-Phe [extracellular_0] => ADP [cytosol_0] + Phosphate [cytosol_0] + H+ [cytosol_0] + Gly-Phe [cytosol_0]
   Genes: (fig|550672.3.peg.682) or (fig|550672.3.peg.680) or (fig|550672.3.peg.681) or (fig|550672.3.peg.3601) or (fig|550672.3.peg.678)

75. D serine transport via proton symport, EC 2.A.3.1.-
   H+ [extracellular_0] + D-Serine [extracellular_0] <=> H+ [cytosol_0] + D-Serine [cytosol_0]
   Genes: fig|550672.3.peg.4561

76. spermidine transport via ABC system, EC 3.6.3.31
   H2O [cytosol_0] + ATP [cytosol_0] + Spermidine [extracellular_0] => ADP [cytosol_0] + Phosphate [cytosol_0] + H+ [cytosol_0] + Spermidine [cytosol_0]
   Genes: unknown gene and (fig|550672.3.peg.1128) and unknown genes and (fig|550672.3.peg.1130) and (fig|550672.3.peg.1129)

77. SERt2, EC 2.A.42.-.-
   L-Serine [extracellular_0] + H+ [extracellular_0] <=> L-Serine [cytosol_0] + H+ [cytosol_0]
   Genes: (fig|550672.3.peg.4561) or ((fig|550672.3.peg.3017) or (fig|550672.3.peg.3596) or (fig|550672.3.peg.2704))

78. Pantothenate sodium symporter
   PAN [extracellular_0] + Na+ [extracellular_0] <=> PAN [cytosol_0] + Na+ [cytosol_0]
   Genes: fig|550672.3.peg.2846

79. ferrichrome transport via ABC system
   H2O [cytosol_0] + ATP [cytosol_0] + Ferrichrome [extracellular_0] => ADP [cytosol_0] + Phosphate [cytosol_0] + H+ [cytosol_0] + Ferrichrome [cytosol_0]
   Genes: (fig|550672.3.peg.4424) and (fig|550672.3.peg.4425) and (fig|550672.3.peg.4423) and unknown gene

80. D methionine transport via ABC system, EC 7.4.2.j
   H2O [cytosol_0] + ATP [cytosol_0] + D-Methionine [extracellular_0] => ADP [cytosol_0] + Phosphate [cytosol_0] + H+ [cytosol_0] + D-Methionine [cytosol_0]
   Genes: unknown gene and (fig|550672.3.peg.4473) and ((fig|550672.3.peg.3730) or (fig|550672.3.peg.4472))

81. Aspartate-H+ symport
   L-Aspartate [extracellular_0] + H+ [extracellular_0] <=> L-Aspartate [cytosol_0] + H+ [cytosol_0]
   Genes: fig|550672.3.peg.4162

82. L-asparate transport via proton symport (3 H)
   L-Aspartate [extracellular_0] + 3 H+ [extracellular_0] <=> L-Aspartate [cytosol_0] + 3 H+ [cytosol_0]
   Genes: (fig|550672.3.peg.4202) and (fig|550672.3.peg.4489)

83. Aspartate transport via proton symport (2 H)
   L-Aspartate [extracellular_0] + 2 H+ [extracellular_0] <=> L-Aspartate [cytosol_0] + 2 H+ [cytosol_0]
   Genes: fig|550672.3.peg.3580

84. L-alanine transport in via proton symport
   L-Alanine [extracellular_0] + H+ [extracellular_0] <=> L-Alanine [cytosol_0] + H+ [cytosol_0]
   Genes: fig|550672.3.peg.4278

85. Gly-Cys ABC transporters, EC 3.A.1.5.-
   H2O [cytosol_0] + ATP [cytosol_0] + Gly-Cys [extracellular_0] => ADP [cytosol_0] + Phosphate [cytosol_0] + H+ [cytosol_0] + Gly-Cys [cytosol_0]
   Genes: (fig|550672.3.peg.682) or (fig|550672.3.peg.680) or (fig|550672.3.peg.681) or (fig|550672.3.peg.3601) or (fig|550672.3.peg.678)

86. deoxyguanosine transport in via proton symport
   H+ [extracellular_0] + Deoxyguanosine [extracellular_0] <=> H+ [cytosol_0] + Deoxyguanosine [cytosol_0]
   Genes: fig|550672.3.peg.3198

87. putrescine transport via ABC system, EC 3.6.3.31
   H2O [cytosol_0] + ATP [cytosol_0] + Putrescine [extracellular_0] => ADP [cytosol_0] + Phosphate [cytosol_0] + H+ [cytosol_0] + Putrescine [cytosol_0]
   Genes: unknown gene and (fig|550672.3.peg.1128) and unknown genes and (fig|550672.3.peg.1130) and (fig|550672.3.peg.1129)

88. D glucuronate transport via proton symport reversible, EC 2.A.1.14.-
   H+ [extracellular_0] + Glucuronate [extracellular_0] <=> H+ [cytosol_0] + Glucuronate [cytosol_0]
   Genes: fig|550672.3.peg.2684

89. Xanthine ion-coupled transport, EC 2.A.40.-.-
   H+ [extracellular_0] + XAN [extracellular_0] <=> H+ [cytosol_0] + XAN [cytosol_0]
   Genes: (fig|550672.3.peg.46) or (fig|550672.3.peg.3723)

90. NADH dehydrogenase (ubiquinone-8 & 3.5 protons), EC 1.6.5.3
   NADH [cytosol_0] + 4.5 H+ [cytosol_0] + Ubiquinone-8 [cytosol_0] <=> NAD [cytosol_0] + 3.5 H+ [extracellular_0] + Ubiquinol-8 [cytosol_0]
   Genes: (fig|550672.3.peg.1995) and (fig|550672.3.peg.1998) and (fig|550672.3.peg.1988) and (fig|550672.3.peg.1997) and (fig|550672.3.peg.1989) and (fig|550672.3.peg.1990) and (fig|550672.3.peg.1999) and (fig|550672.3.peg.2000) and (fig|550672.3.peg.1996) and ((fig|550672.3.peg.1993) or (fig|550672.3.peg.2279)) and (fig|550672.3.peg.1992) and (fig|550672.3.peg.1998) and (fig|550672.3.peg.1991) and (fig|550672.3.peg.1994)

91. oligopeptide transporting ATPase, EC 3.6.3.23, 3.A.1.5.-
   H2O [cytosol_0] + ATP [cytosol_0] + Gly-Gln [extracellular_0] => ADP [cytosol_0] + Phosphate [cytosol_0] + H+ [cytosol_0] + Gly-Gln [cytosol_0]
   Genes: (fig|550672.3.peg.682) or (fig|550672.3.peg.680) or (fig|550672.3.peg.681) or (fig|550672.3.peg.3601) or (fig|550672.3.peg.678)

Subsystem: Transport